One subsystem of 243273.25 (emmamglass/PATHGENN), a genome-scale metabolic model of Mycoplasmoides genitalium G37: 10 reactions and 1 gene.
The model file names no subsystems; reactions are grouped by the subsystem or pathway that their identifiers have in BiGG, VMH, KEGG or MetaCyc, so a group may be only a fragment of its pathway.
Gene identifiers with a prefix, such as dex:HWD60_13890, appear to be sequence matches in KEGG and can belong to other species.

reaction | equation | compartment | EC | gene rule | PMID
Enoyl-Coa Hydratase (C8:0) | (S)-Hydroxyoctanoyl-CoA <-> (2E)-Octenoyl-CoA + H2O | cytosol | 4.2.1.17, 4.2.1.74 | dex:HWD60_13890 | -
Enoyl-Coa Hydratase (C6:0) | (S)-Hydroxyhexanoyl-CoA <-> (2E)-Hexenoyl-CoA + H2O | cytosol | 4.2.1.-, 4.2.1.17, 4.2.1.74 | dex:HWD60_13890 | -
Enoyl-Coa Hydratase (C14:0) | (S)-3-Hydroxytetradecanoyl-CoA <-> (2E)-Tetradecenoyl-CoA + H2O | cytosol | 4.2.1.17, 4.2.1.74 | dex:HWD60_13890 | -
Enoyl-Coa Hydratase (C12:0) | (S)-3-Hydroxydodecanoyl-CoA <-> (2E)-Dodecenoyl-CoA + H2O | cytosol | 4.2.1.17, 4.2.1.74 | dex:HWD60_13890 | -
Enoyl-Coa Hydratase (C10:0) | (S)-Hydroxydecanoyl-CoA <-> (2E)-Decenoyl-CoA + H2O | cytosol | 4.2.1.17, 4.2.1.74 | dex:HWD60_13890 | -
(3S)-3-Hydroxyacyl-CoA hydro-lyase | (S)-3-Hydroxyacyl-CoA <-> trans-2-Enoyl-CoA + H2O | cytosol | 4.2.1.-, 4.2.1.134, 4.2.1.17 | dex:HWD60_13890 | -
Enoyl-Coa Hydratase (C16:0) | (S)-3-Hydroxyhexadecanoyl-CoA <-> (2E)-Hexadecenoyl-CoA + H2O | cytosol | 4.2.1.17, 4.2.1.74 | dex:HWD60_13890 | -
(S)-3-Hydroxyhexadecanoyl-CoA:NAD+ oxidoreductase | (S)-3-Hydroxyhexadecanoyl-CoA + NAD -> NADH + H+ + 3-Oxopalmitoyl-CoA | cytosol | 1.1.1.211, 1.1.1.35 | - | -
3-ketoacyl-CoA thiolase | 3-Oxopalmitoyl-CoA + CoA -> Acetyl-CoA + Myristoyl-CoA | cytosol | 2.3.1.155, 2.3.1.16 | - | -
Hexadecanoyl-Coa:Nadp+ Trans-2-Oxidoreductase | NADP + Palmitoyl-CoA -> (2E)-Hexadecenoyl-CoA + NADPH + H+ | cytosol | 1.3.1.38, 1.3.1.8 | - | -

Subsystem: Fatty acid elongation